Brassinosteroid biosynthesis in Bos taurus
Subsystem of Path2Models BMID000000140566, a genome-scale metabolic model of Bos taurus. It holds 2 reactions and 2 genes.
The model assigns no subsystems; reactions are grouped by the KEGG pathway of their KEGG reaction, so a group may be only a fragment of its pathway. Arrows are two-way because the pipeline did not curate directions.

1. 3-beta-hydroxysteroid dehydrogenase, EC 1.1.1.-, 1.1.1.145
   H(+) + NADH(2-) + campest-4-en-3-one <-> campest-4-en-3beta-ol + NAD(+)  (intracellular)
   Genes: MetaCyc_505103_MONOMER or MetaCyc_281824_MONOMER

2. Delta5-3-ketosteroid isomerase, EC 5.3.3.1
   campest-4-en-3beta-ol <-> campesterol  (intracellular)
   Genes: MetaCyc_505103_MONOMER or MetaCyc_281824_MONOMER

Genes: MetaCyc_505103_MONOMER, MetaCyc_281824_MONOMER